A KEGG organism pathway
Organism: Mannheimia haemolytica USDA-ARS-USMARC-184 (Prokaryotes > Bacteria > other Gammaproteobacteria > Mannheimia)
The steps and any description are KEGG's general ones. This genome's genes are matched to them by orthology.

[Interactions and regulation (reference wiring, genes placed by orthology)]
B824_10040 [iscS] activates tusA/B824_14250 [tusA].
tusA/B824_14250 [tusA] activates tusD.
tusD activates tusC and B824_8190 [tusE].
B824_8190 [tusE] activates mnmA by binding.
moaD binds moeB.
moaD activates moaE.
B824_10040 [iscS] activates moeB.
tusB activates tusC.
B824_10040 [iscS] activates thiI.

[Genes]
mnmA (B824_20420): tRNA 2-thiouridine(34) synthase MnmA [K00566; EC 2.8.1.13]
thiI (B824_17330): tRNA 4-thiouridine(8) synthase ThiI [K03151; EC 2.8.1.4]
moaE (B824_12910): molybdopterin synthase catalytic subunit MoaE [K03635; EC 2.8.1.12]
moaD (B824_12920): sulfur-carrier protein [K03636]
moaC (B824_12930): cyclic pyranopterin monophosphate synthase MoaC [K03637; EC 4.6.1.17]
moaA (B824_12950): GTP 3',8-cyclase MoaA [K03639; EC 4.1.99.22]
mog (B824_24650): molybdopterin adenylyltransferase [K03831; EC 2.7.7.75]
B824_14250: tRNA 2-thiouridine synthesizing protein A [K04085; EC 2.8.1.-]
tusA (B824_21650): tRNA 2-thiouridine synthesizing protein A [K04085; EC 2.8.1.-]
B824_10040: IscS subfamily cysteine desulfurase [K04487; EC 2.8.1.7]
tusD (B824_3460): tRNA 2-thiouridine synthesizing protein D [K07235; EC 2.8.1.-]
tusC (B824_3470): tRNA 2-thiouridine synthesizing protein C [K07236]
tusB (B824_3480): tRNA 2-thiouridine synthesizing protein B [K07237]
B824_8190: tRNA 2-thiouridine synthesizing protein E [K11179; EC 2.8.1.-]
moeB (B824_16840): molybdopterin-synthase adenylyltransferase MoeB [K21029; EC 2.7.7.80]

Name of this pathway: Sulfur relay system - Mannheimia haemolytica USDA-ARS-USMARC-184
KEGG pathway mhat04122
Class: Genetic Information Processing > Folding, sorting and degradation
